One subsystem of target_model_Cluster07_nrps (kaist-sbml/gem), a genome-scale metabolic model of an organism or community that the file does not name: 229 reactions and 61 genes (part 1 of 2).

1. 3-oxoacyl-[acyl-carrier-protein] reductase (n-C4:0), EC 1.1.1.100
   H+ + Acetoacetyl-ACP + NADPH ⇌ NADP+ + (3R)-3-Hydroxyacyl-[acyl-carrier protein]  (cytoplasm)
   Genes: XNR_RS25880 or XNR_RS10170 or XNR_RS04510 or XNR_RS04960 or XNR_RS25470 or XNR_RS04475 or XNR_RS27235 or XNR_RS24800 or XNR_RS04485 or XNR_RS10170 or XNR_RS17750 or XNR_RS01765 or XNR_RS22095 or XNR_RS04475 or XNR_RS27235 or XNR_RS24800 or XNR_RS04485 or XNR_RS24710 or XNR_RS29300 or XNR_RS29155 or XNR_RS22095 or XNR_RS27235

2. 3-oxoacyl-[acyl-carrier-protein] synthase (n-C5:0)
   Propionyl-ACP (n-C3:0ACP) + H+ + Malonyl-[acyl-carrier protein] → acyl carrier protein + 3-Oxopentanoyl-[acyl-carrier protein] + CO2  (cytoplasm)
   Genes: XNR_RS22340 or XNR_RS00995 or XNR_RS22340

3. 3-oxoacyl-[acyl-carrier-protein] reductase (n-C5:0)
   H+ + 3-Oxopentanoyl-[acyl-carrier protein] + NADPH ⇌ (R)-3-Hydroxypentanoyl-[acyl-carrier protein] + NADP+  (cytoplasm)
   Genes: XNR_RS25880 or XNR_RS10170 or XNR_RS04510 or XNR_RS04960 or XNR_RS25470 or XNR_RS04475 or XNR_RS27235 or XNR_RS24800 or XNR_RS04485 or XNR_RS10170 or XNR_RS17750 or XNR_RS01765 or XNR_RS22095 or XNR_RS04475 or XNR_RS27235 or XNR_RS24800 or XNR_RS04485 or XNR_RS24710 or XNR_RS29300 or XNR_RS29155 or XNR_RS22095 or XNR_RS27235

4. 3-hydroxyacyl-[acyl-carrier-protein] dehydratase (n-C5:0)
   (R)-3-Hydroxypentanoyl-[acyl-carrier protein] → trans-pent-2-enoyl-[acyl-carrier protein] + H2O  (cytoplasm)

5. enoyl-[acyl-carrier-protein] reductase (NADH) (n-C5:0)
   H+ + NADH + trans-pent-2-enoyl-[acyl-carrier protein] → NAD+ + Pentanoyl-ACP (n-C5:0ACP)  (cytoplasm)
   Genes: XNR_RS24805

6. 3-oxoacyl-[acyl-carrier-protein] synthase (n-C7:0)
   Pentanoyl-ACP (n-C5:0ACP) + H+ + Malonyl-[acyl-carrier protein] → acyl carrier protein + 3-Oxoheptanoyl-[acyl-carrier protein] + CO2  (cytoplasm)
   Genes: XNR_RS22340 or XNR_RS00995 or XNR_RS22340

7. 3-oxoacyl-[acyl-carrier-protein] reductase (n-C7:0)
   3-Oxoheptanoyl-[acyl-carrier protein] + H+ + NADPH ⇌ NADP+ + (R)-3-Hydroxyheptanoyl-[acyl-carrier protein]  (cytoplasm)
   Genes: XNR_RS25880 or XNR_RS10170 or XNR_RS04510 or XNR_RS04960 or XNR_RS25470 or XNR_RS04475 or XNR_RS27235 or XNR_RS24800 or XNR_RS04485 or XNR_RS10170 or XNR_RS17750 or XNR_RS01765 or XNR_RS22095 or XNR_RS04475 or XNR_RS27235 or XNR_RS24800 or XNR_RS04485 or XNR_RS24710 or XNR_RS29300 or XNR_RS29155 or XNR_RS22095 or XNR_RS27235

8. 3-hydroxyacyl-[acyl-carrier-protein] dehydratase (n-C7:0)
   (R)-3-Hydroxyheptanoyl-[acyl-carrier protein] → trans-hep-2-enoyl-[acyl-carrier protein] + H2O  (cytoplasm)

9. enoyl-[acyl-carrier-protein] reductase (NADH) (n-C7:0)
   H+ + NADH + trans-hep-2-enoyl-[acyl-carrier protein] → Heptanoyl-ACP (n-C7:0ACP) + NAD+  (cytoplasm)
   Genes: XNR_RS24805

10. 3-oxoacyl-[acyl-carrier-protein] synthase (n-C9:0)
   H+ + Heptanoyl-ACP (n-C7:0ACP) + Malonyl-[acyl-carrier protein] → acyl carrier protein + CO2 + 3-Oxononanoyl-[acyl-carrier protein]  (cytoplasm)
   Genes: XNR_RS22340 or XNR_RS00995 or XNR_RS22340

11. 3-oxoacyl-[acyl-carrier-protein] reductase (n-C9:0)
   H+ + NADPH + 3-Oxononanoyl-[acyl-carrier protein] ⇌ NADP+ + (R)-3-Hydroxynonanoyl-[acyl-carrier protein]  (cytoplasm)
   Genes: XNR_RS25880 or XNR_RS10170 or XNR_RS04510 or XNR_RS04960 or XNR_RS25470 or XNR_RS04475 or XNR_RS27235 or XNR_RS24800 or XNR_RS04485 or XNR_RS10170 or XNR_RS17750 or XNR_RS01765 or XNR_RS22095 or XNR_RS04475 or XNR_RS27235 or XNR_RS24800 or XNR_RS04485 or XNR_RS24710 or XNR_RS29300 or XNR_RS29155 or XNR_RS22095 or XNR_RS27235

12. 3-hydroxyacyl-[acyl-carrier-protein] dehydratase (n-C9:0)
   (R)-3-Hydroxynonanoyl-[acyl-carrier protein] → H2O + trans-non-2-enoyl-[acyl-carrier protein]  (cytoplasm)

13. enoyl-[acyl-carrier-protein] reductase (NADH) (n-C9:0)
   trans-non-2-enoyl-[acyl-carrier protein] + NADH + H+ → NAD+ + Nonanoyl-ACP (n-C9:0ACP)  (cytoplasm)
   Genes: XNR_RS24805

14. 3-oxoacyl-[acyl-carrier-protein] synthase (n-C11:0)
   H+ + Nonanoyl-ACP (n-C9:0ACP) + Malonyl-[acyl-carrier protein] → acyl carrier protein + CO2 + 3-Oxoundecanoyl-[acyl-carrier protein]  (cytoplasm)
   Genes: XNR_RS22340 or XNR_RS00995 or XNR_RS22340

15. 3-oxoacyl-[acyl-carrier-protein] reductase (n-C11:0)
   3-Oxoundecanoyl-[acyl-carrier protein] + H+ + NADPH ⇌ NADP+ + (R)-3-Hydroxyundecanoyl-[acyl-carrier protein]  (cytoplasm)
   Genes: XNR_RS25880 or XNR_RS10170 or XNR_RS04510 or XNR_RS04960 or XNR_RS25470 or XNR_RS04475 or XNR_RS27235 or XNR_RS24800 or XNR_RS04485 or XNR_RS10170 or XNR_RS17750 or XNR_RS01765 or XNR_RS22095 or XNR_RS04475 or XNR_RS27235 or XNR_RS24800 or XNR_RS04485 or XNR_RS24710 or XNR_RS29300 or XNR_RS29155 or XNR_RS22095 or XNR_RS27235

16. 3-hydroxyacyl-[acyl-carrier-protein] dehydratase (n-C11:0)
   (R)-3-Hydroxyundecanoyl-[acyl-carrier protein] → H2O + trans-undec-2-enoyl-[acyl-carrier protein]  (cytoplasm)

17. enoyl-[acyl-carrier-protein] reductase (NADH) (n-C11:0)
   trans-undec-2-enoyl-[acyl-carrier protein] + NADH + H+ → NAD+ + Undecanoyl-ACP (n-C11:0ACP)  (cytoplasm)
   Genes: XNR_RS24805

18. 3-oxoacyl-[acyl-carrier-protein] synthase (n-C13:0)
   Undecanoyl-ACP (n-C11:0ACP) + H+ + Malonyl-[acyl-carrier protein] → 3-Oxotridecanoyl-[acyl-carrier protein] + acyl carrier protein + CO2  (cytoplasm)
   Genes: XNR_RS22340 or XNR_RS00995 or XNR_RS22340

19. 3-oxoacyl-[acyl-carrier-protein] reductase (n-C13:0)
   H+ + NADPH + 3-Oxotridecanoyl-[acyl-carrier protein] ⇌ NADP+ + (R)-3-Hydroxytridecanoyl-[acyl-carrier protein]  (cytoplasm)
   Genes: XNR_RS25880 or XNR_RS10170 or XNR_RS04510 or XNR_RS04960 or XNR_RS25470 or XNR_RS04475 or XNR_RS27235 or XNR_RS24800 or XNR_RS04485 or XNR_RS10170 or XNR_RS17750 or XNR_RS01765 or XNR_RS22095 or XNR_RS04475 or XNR_RS27235 or XNR_RS24800 or XNR_RS04485 or XNR_RS24710 or XNR_RS29300 or XNR_RS29155 or XNR_RS22095 or XNR_RS27235

20. 3-hydroxyacyl-[acyl-carrier-protein] dehydratase (n-C13:0)
   (R)-3-Hydroxytridecanoyl-[acyl-carrier protein] → H2O + trans-tridec-2-enoyl-[acyl-carrier protein]  (cytoplasm)

21. enoyl-[acyl-carrier-protein] reductase (NADH) (n-C13:0)
   H+ + NADH + trans-tridec-2-enoyl-[acyl-carrier protein] → NAD+ + Tridecanoyl-ACP (n-C13:0ACP)  (cytoplasm)
   Genes: XNR_RS24805

22. 3-oxoacyl-[acyl-carrier-protein] synthase (n-C15:0)
   H+ + Tridecanoyl-ACP (n-C13:0ACP) + Malonyl-[acyl-carrier protein] → acyl carrier protein + CO2 + 3-Oxopentadecanoyl-[acyl-carrier protein]  (cytoplasm)
   Genes: XNR_RS22340 or XNR_RS00995 or XNR_RS22340

23. 3-oxoacyl-[acyl-carrier-protein] reductase (n-C15:0)
   H+ + NADPH + 3-Oxopentadecanoyl-[acyl-carrier protein] ⇌ (R)-3-Hydroxypentadecanoyl-[acyl-carrier protein] + NADP+  (cytoplasm)
   Genes: XNR_RS25880 or XNR_RS10170 or XNR_RS04510 or XNR_RS04960 or XNR_RS25470 or XNR_RS04475 or XNR_RS27235 or XNR_RS24800 or XNR_RS04485 or XNR_RS10170 or XNR_RS17750 or XNR_RS01765 or XNR_RS22095 or XNR_RS04475 or XNR_RS27235 or XNR_RS24800 or XNR_RS04485 or XNR_RS24710 or XNR_RS29300 or XNR_RS29155 or XNR_RS22095 or XNR_RS27235

24. 3-hydroxyacyl-[acyl-carrier-protein] dehydratase (n-C15:0)
   (R)-3-Hydroxypentadecanoyl-[acyl-carrier protein] → H2O + trans-pentadec-2-enoyl-[acyl-carrier protein]  (cytoplasm)

25. enoyl-[acyl-carrier-protein] reductase (NADH) (n-C15:0)
   H+ + trans-pentadec-2-enoyl-[acyl-carrier protein] + NADH → NAD+ + Pentadecanoyl-ACP (n-C15:0ACP)  (cytoplasm)
   Genes: XNR_RS24805

26. 3-oxoacyl-[acyl-carrier-protein] synthase (n-C17:0)
   H+ + Pentadecanoyl-ACP (n-C15:0ACP) + Malonyl-[acyl-carrier protein] → acyl carrier protein + CO2 + 3-Oxoheptadecanoyl-[acyl-carrier protein]  (cytoplasm)
   Genes: XNR_RS22340 or XNR_RS00995 or XNR_RS22340

27. 3-oxoacyl-[acyl-carrier-protein] reductase (n-C17:0)
   H+ + NADPH + 3-Oxoheptadecanoyl-[acyl-carrier protein] ⇌ NADP+ + (R)-3-Hydroxyheptadecanoyl-[acyl-carrier protein]  (cytoplasm)
   Genes: XNR_RS25880 or XNR_RS10170 or XNR_RS04510 or XNR_RS04960 or XNR_RS25470 or XNR_RS04475 or XNR_RS27235 or XNR_RS24800 or XNR_RS04485 or XNR_RS10170 or XNR_RS17750 or XNR_RS01765 or XNR_RS22095 or XNR_RS04475 or XNR_RS27235 or XNR_RS24800 or XNR_RS04485 or XNR_RS24710 or XNR_RS29300 or XNR_RS29155 or XNR_RS22095 or XNR_RS27235

28. enoyl-[acyl-carrier-protein] reductase (NADPH) (n-C15:0)
   H+ + NADPH + trans-pentadec-2-enoyl-[acyl-carrier protein] → NADP+ + Pentadecanoyl-ACP (n-C15:0ACP)  (cytoplasm)
   Genes: XNR_RS24805

29. enoyl-[acyl-carrier-protein] reductase (NADPH) (n-C13:0)
   trans-tridec-2-enoyl-[acyl-carrier protein] + H+ + NADPH → NADP+ + Tridecanoyl-ACP (n-C13:0ACP)  (cytoplasm)
   Genes: XNR_RS24805

30. enoyl-[acyl-carrier-protein] reductase (NADPH) (n-C11:0)
   trans-undec-2-enoyl-[acyl-carrier protein] + NADPH + H+ → NADP+ + Undecanoyl-ACP (n-C11:0ACP)  (cytoplasm)
   Genes: XNR_RS24805

31. enoyl-[acyl-carrier-protein] reductase (NADPH) (n-C9:0)
   trans-non-2-enoyl-[acyl-carrier protein] + H+ + NADPH → Nonanoyl-ACP (n-C9:0ACP) + NADP+  (cytoplasm)
   Genes: XNR_RS24805

32. enoyl-[acyl-carrier-protein] reductase (NADPH) (n-C7:0)
   H+ + trans-hep-2-enoyl-[acyl-carrier protein] + NADPH → NADP+ + Heptanoyl-ACP (n-C7:0ACP)  (cytoplasm)
   Genes: XNR_RS24805

33. enoyl-[acyl-carrier-protein] reductase (NADPH) (n-C5:0)
   H+ + NADPH + trans-pent-2-enoyl-[acyl-carrier protein] → NADP+ + Pentanoyl-ACP (n-C5:0ACP)  (cytoplasm)
   Genes: XNR_RS24805

34. 3-oxoacyl-[acyl-carrier-protein] synthase (ante-iso-C7:0)
   H+ + Ante-isovaleryl-ACP (ante-iso-C5:0ACP) + Malonyl-[acyl-carrier protein] → acyl carrier protein + 3-Oxoante-isoheptanoyl-[acyl-carrier protein] + CO2  (cytoplasm)
   Genes: XNR_RS22340 or XNR_RS00995 or XNR_RS22340

35. 3-oxoacyl-[acyl-carrier-protein] reductase (ante-iso-C7:0)
   3-Oxoante-isoheptanoyl-[acyl-carrier protein] + NADPH + H+ ⇌ (R)-3-Hydroxyante-isoheptanoyl-[acyl-carrier protein] + NADP+  (cytoplasm)
   Genes: XNR_RS25880 or XNR_RS10170 or XNR_RS04510 or XNR_RS04960 or XNR_RS25470 or XNR_RS04475 or XNR_RS27235 or XNR_RS24800 or XNR_RS04485 or XNR_RS10170 or XNR_RS17750 or XNR_RS01765 or XNR_RS22095 or XNR_RS04475 or XNR_RS27235 or XNR_RS24800 or XNR_RS04485 or XNR_RS24710 or XNR_RS29300 or XNR_RS29155 or XNR_RS22095 or XNR_RS27235

36. 3-hydroxyacyl-[acyl-carrier-protein] dehydratase (ante-iso-C7:0)
   (R)-3-Hydroxyante-isoheptanoyl-[acyl-carrier protein] → H2O + trans-ante-isohep-2-enoyl-[acyl-carrier protein]  (cytoplasm)

37. enoyl-[acyl-carrier-protein] reductase (NADH) (ante-iso-C7:0)
   trans-ante-isohep-2-enoyl-[acyl-carrier protein] + H+ + NADH → NAD+ + Ante-isoheptanoyl-ACP (ante-iso-C7:0ACP)  (cytoplasm)
   Genes: XNR_RS24805

38. 3-oxoacyl-[acyl-carrier-protein] synthase (ante-iso-C9:0)
   H+ + Ante-isoheptanoyl-ACP (ante-iso-C7:0ACP) + Malonyl-[acyl-carrier protein] → acyl carrier protein + 3-Oxoante-isononanoyl-[acyl-carrier protein] + CO2  (cytoplasm)
   Genes: XNR_RS22340 or XNR_RS00995 or XNR_RS22340

39. 3-oxoacyl-[acyl-carrier-protein] reductase (ante-iso-C9:0)
   H+ + NADPH + 3-Oxoante-isononanoyl-[acyl-carrier protein] ⇌ NADP+ + (R)-3-Hydroxyante-isononanoyl-[acyl-carrier protein]  (cytoplasm)
   Genes: XNR_RS25880 or XNR_RS10170 or XNR_RS04510 or XNR_RS04960 or XNR_RS25470 or XNR_RS04475 or XNR_RS27235 or XNR_RS24800 or XNR_RS04485 or XNR_RS10170 or XNR_RS17750 or XNR_RS01765 or XNR_RS22095 or XNR_RS04475 or XNR_RS27235 or XNR_RS24800 or XNR_RS04485 or XNR_RS24710 or XNR_RS29300 or XNR_RS29155 or XNR_RS22095 or XNR_RS27235

40. 3-hydroxyacyl-[acyl-carrier-protein] dehydratase (ante-iso-C9:0)
   (R)-3-Hydroxyante-isononanoyl-[acyl-carrier protein] → H2O + trans-ante-isonon-2-enoyl-[acyl-carrier protein]  (cytoplasm)

41. enoyl-[acyl-carrier-protein] reductase (NADH) (ante-iso-C9:0)
   H+ + trans-ante-isonon-2-enoyl-[acyl-carrier protein] + NADH → NAD+ + Ante-isononanoyl-ACP (ante-iso-C9:0ACP)  (cytoplasm)
   Genes: XNR_RS24805

42. 3-oxoacyl-[acyl-carrier-protein] synthase (ante-iso-C11:0)
   H+ + Malonyl-[acyl-carrier protein] + Ante-isononanoyl-ACP (ante-iso-C9:0ACP) → acyl carrier protein + CO2 + 3-Oxoante-isoundecanoyl-[acyl-carrier protein]  (cytoplasm)
   Genes: XNR_RS22340 or XNR_RS00995 or XNR_RS22340

43. 3-oxoacyl-[acyl-carrier-protein] reductase (ante-iso-C11:0)
   H+ + 3-Oxoante-isoundecanoyl-[acyl-carrier protein] + NADPH ⇌ NADP+ + (R)-3-Hydroxyante-isoundecanoyl-[acyl-carrier protein]  (cytoplasm)
   Genes: XNR_RS25880 or XNR_RS10170 or XNR_RS04510 or XNR_RS04960 or XNR_RS25470 or XNR_RS04475 or XNR_RS27235 or XNR_RS24800 or XNR_RS04485 or XNR_RS10170 or XNR_RS17750 or XNR_RS01765 or XNR_RS22095 or XNR_RS04475 or XNR_RS27235 or XNR_RS24800 or XNR_RS04485 or XNR_RS24710 or XNR_RS29300 or XNR_RS29155 or XNR_RS22095 or XNR_RS27235

44. 3-hydroxyacyl-[acyl-carrier-protein] dehydratase (ante-iso-C11:0)
   (R)-3-Hydroxyante-isoundecanoyl-[acyl-carrier protein] → H2O + trans-ante-isoundec-2-enoyl-[acyl-carrier protein]  (cytoplasm)

45. enoyl-[acyl-carrier-protein] reductase (NADH) (ante-iso-C11:0)
   trans-ante-isoundec-2-enoyl-[acyl-carrier protein] + H+ + NADH → NAD+ + Ante-isoundecanoyl-ACP (ante-iso-C11:0ACP)  (cytoplasm)
   Genes: XNR_RS24805

46. 3-oxoacyl-[acyl-carrier-protein] synthase (ante-iso-C13:0)
   H+ + Malonyl-[acyl-carrier protein] + Ante-isoundecanoyl-ACP (ante-iso-C11:0ACP) → acyl carrier protein + 3-Oxoante-isotridecanoyl-[acyl-carrier protein] + CO2  (cytoplasm)
   Genes: XNR_RS22340 or XNR_RS00995 or XNR_RS22340

47. 3-oxoacyl-[acyl-carrier-protein] reductase (ante-iso-C13:0)
   H+ + NADPH + 3-Oxoante-isotridecanoyl-[acyl-carrier protein] ⇌ NADP+ + (R)-3-Hydroxyante-isotridecanoyl-[acyl-carrier protein]  (cytoplasm)
   Genes: XNR_RS25880 or XNR_RS10170 or XNR_RS04510 or XNR_RS04960 or XNR_RS25470 or XNR_RS04475 or XNR_RS27235 or XNR_RS24800 or XNR_RS04485 or XNR_RS10170 or XNR_RS17750 or XNR_RS01765 or XNR_RS22095 or XNR_RS04475 or XNR_RS27235 or XNR_RS24800 or XNR_RS04485 or XNR_RS24710 or XNR_RS29300 or XNR_RS29155 or XNR_RS22095 or XNR_RS27235

48. 3-hydroxyacyl-[acyl-carrier-protein] dehydratase (ante-iso-C13:0)
   (R)-3-Hydroxyante-isotridecanoyl-[acyl-carrier protein] → trans-ante-isotridec-2-enoyl-[acyl-carrier protein] + H2O  (cytoplasm)

49. enoyl-[acyl-carrier-protein] reductase (NADH) (ante-iso-C13:0)
   H+ + trans-ante-isotridec-2-enoyl-[acyl-carrier protein] + NADH → Ante-isotridecanoyl-ACP (ante-iso-C13:0ACP) + NAD+  (cytoplasm)
   Genes: XNR_RS24805

50. 3-oxoacyl-[acyl-carrier-protein] synthase (ante-iso-C15:0)
   H+ + Malonyl-[acyl-carrier protein] + Ante-isotridecanoyl-ACP (ante-iso-C13:0ACP) → 3-Oxoante-isopentadecanoyl-[acyl-carrier protein] + acyl carrier protein + CO2  (cytoplasm)
   Genes: XNR_RS22340 or XNR_RS00995 or XNR_RS22340

51. 3-oxoacyl-[acyl-carrier-protein] reductase (ante-iso-C15:0)
   H+ + NADPH + 3-Oxoante-isopentadecanoyl-[acyl-carrier protein] ⇌ NADP+ + (R)-3-Hydroxyante-isopentadecanoyl-[acyl-carrier protein]  (cytoplasm)
   Genes: XNR_RS25880 or XNR_RS10170 or XNR_RS04510 or XNR_RS04960 or XNR_RS25470 or XNR_RS04475 or XNR_RS27235 or XNR_RS24800 or XNR_RS04485 or XNR_RS10170 or XNR_RS17750 or XNR_RS01765 or XNR_RS22095 or XNR_RS04475 or XNR_RS27235 or XNR_RS24800 or XNR_RS04485 or XNR_RS24710 or XNR_RS29300 or XNR_RS29155 or XNR_RS22095 or XNR_RS27235

52. 3-hydroxyacyl-[acyl-carrier-protein] dehydratase (ante-iso-C15:0)
   (R)-3-Hydroxyante-isopentadecanoyl-[acyl-carrier protein] → H2O + trans-ante-isopentadec-2-enoyl-[acyl-carrier protein]  (cytoplasm)

53. enoyl-[acyl-carrier-protein] reductase (NADH) (ante-iso-C15:0)
   NADH + trans-ante-isopentadec-2-enoyl-[acyl-carrier protein] + H+ → NAD+ + Ante-isopentadecanoyl-ACP (ante-iso-C15:0ACP)  (cytoplasm)
   Genes: XNR_RS24805

54. 3-oxoacyl-[acyl-carrier-protein] synthase (ante-iso-C17:0)
   Ante-isopentadecanoyl-ACP (ante-iso-C15:0ACP) + H+ + Malonyl-[acyl-carrier protein] → acyl carrier protein + 3-Oxoante-isoheptadecanoyl-[acyl-carrier protein] + CO2  (cytoplasm)
   Genes: XNR_RS22340 or XNR_RS00995 or XNR_RS22340

55. 3-oxoacyl-[acyl-carrier-protein] reductase (ante-iso-C17:0)
   3-Oxoante-isoheptadecanoyl-[acyl-carrier protein] + H+ + NADPH ⇌ NADP+ + (R)-3-Hydroxyante-isoheptadecanoyl-[acyl-carrier protein]  (cytoplasm)
   Genes: XNR_RS25880 or XNR_RS10170 or XNR_RS04510 or XNR_RS04960 or XNR_RS25470 or XNR_RS04475 or XNR_RS27235 or XNR_RS24800 or XNR_RS04485 or XNR_RS10170 or XNR_RS17750 or XNR_RS01765 or XNR_RS22095 or XNR_RS04475 or XNR_RS27235 or XNR_RS24800 or XNR_RS04485 or XNR_RS24710 or XNR_RS29300 or XNR_RS29155 or XNR_RS22095 or XNR_RS27235

56. 3-hydroxyacyl-[acyl-carrier-protein] dehydratase (ante-iso-C17:0)
   (R)-3-Hydroxyante-isoheptadecanoyl-[acyl-carrier protein] → trans-ante-isoheptadec-2-enoyl-[acyl-carrier protein] + H2O  (cytoplasm)

57. enoyl-[acyl-carrier-protein] reductase (NADH) (ante-iso-C17:0)
   trans-ante-isoheptadec-2-enoyl-[acyl-carrier protein] + NADH + H+ → NAD+ + Ante-isoheptadecanoyl-ACP (ante-iso-C17:0ACP)  (cytoplasm)
   Genes: XNR_RS24805

58. enoyl-[acyl-carrier-protein] reductase (NADPH) (ante-iso-C17:0)
   H+ + NADPH + trans-ante-isoheptadec-2-enoyl-[acyl-carrier protein] → Ante-isoheptadecanoyl-ACP (ante-iso-C17:0ACP) + NADP+  (cytoplasm)
   Genes: XNR_RS24805

59. enoyl-[acyl-carrier-protein] reductase (NADPH) (ante-iso-C15:0)
   H+ + NADPH + trans-ante-isopentadec-2-enoyl-[acyl-carrier protein] → Ante-isopentadecanoyl-ACP (ante-iso-C15:0ACP) + NADP+  (cytoplasm)
   Genes: XNR_RS24805

60. enoyl-[acyl-carrier-protein] reductase (NADPH) (ante-iso-C13:0)
   NADPH + H+ + trans-ante-isotridec-2-enoyl-[acyl-carrier protein] → NADP+ + Ante-isotridecanoyl-ACP (ante-iso-C13:0ACP)  (cytoplasm)
   Genes: XNR_RS24805

61. enoyl-[acyl-carrier-protein] reductase (NADPH) (ante-iso-C11:0)
   H+ + NADPH + trans-ante-isoundec-2-enoyl-[acyl-carrier protein] → Ante-isoundecanoyl-ACP (ante-iso-C11:0ACP) + NADP+  (cytoplasm)
   Genes: XNR_RS24805

62. enoyl-[acyl-carrier-protein] reductase (NADPH) (ante-iso-C9:0)
   H+ + NADPH + trans-ante-isonon-2-enoyl-[acyl-carrier protein] → Ante-isononanoyl-ACP (ante-iso-C9:0ACP) + NADP+  (cytoplasm)
   Genes: XNR_RS24805

63. enoyl-[acyl-carrier-protein] reductase (NADPH) (ante-iso-C7:0)
   trans-ante-isohep-2-enoyl-[acyl-carrier protein] + NADPH + H+ → Ante-isoheptanoyl-ACP (ante-iso-C7:0ACP) + NADP+  (cytoplasm)
   Genes: XNR_RS24805

64. 3-oxoacyl-[acyl-carrier-protein] synthase (iso-C6:0)
   H+ + Malonyl-[acyl-carrier protein] + Isobutyryl-ACP (iso-C4:0ACP) → acyl carrier protein + 3-Oxoisohexanoyl-[acyl-carrier protein] + CO2  (cytoplasm)
   Genes: XNR_RS22340 or XNR_RS00995 or XNR_RS22340

65. 3-oxoacyl-[acyl-carrier-protein] reductase (iso-C6:0)
   NADPH + 3-Oxoisohexanoyl-[acyl-carrier protein] + H+ ⇌ (R)-3-Hydroxyisohexanoyl-[acyl-carrier protein] + NADP+  (cytoplasm)
   Genes: XNR_RS25880 or XNR_RS10170 or XNR_RS04510 or XNR_RS04960 or XNR_RS25470 or XNR_RS04475 or XNR_RS27235 or XNR_RS24800 or XNR_RS04485 or XNR_RS10170 or XNR_RS17750 or XNR_RS01765 or XNR_RS22095 or XNR_RS04475 or XNR_RS27235 or XNR_RS24800 or XNR_RS04485 or XNR_RS24710 or XNR_RS29300 or XNR_RS29155 or XNR_RS22095 or XNR_RS27235

66. 3-hydroxyacyl-[acyl-carrier-protein] dehydratase (iso-C6:0)
   (R)-3-Hydroxyisohexanoyl-[acyl-carrier protein] → trans-isohex-2-enoyl-[acyl-carrier protein] + H2O  (cytoplasm)

67. enoyl-[acyl-carrier-protein] reductase (NADH) (iso-C6:0)
   H+ + NADH + trans-isohex-2-enoyl-[acyl-carrier protein] → Isohexanoyl-ACP (iso-C6:0ACP) + NAD+  (cytoplasm)
   Genes: XNR_RS24805

68. 3-oxoacyl-[acyl-carrier-protein] synthase (iso-C8:0)
   Isohexanoyl-ACP (iso-C6:0ACP) + H+ + Malonyl-[acyl-carrier protein] → acyl carrier protein + 3-Oxoisooctanoyl-[acyl-carrier protein] + CO2  (cytoplasm)
   Genes: XNR_RS22340 or XNR_RS00995 or XNR_RS22340

69. 3-oxoacyl-[acyl-carrier-protein] reductase (iso-C8:0)
   3-Oxoisooctanoyl-[acyl-carrier protein] + H+ + NADPH ⇌ (R)-3-Hydroxyisooctanoyl-[acyl-carrier protein] + NADP+  (cytoplasm)
   Genes: XNR_RS25880 or XNR_RS10170 or XNR_RS04510 or XNR_RS04960 or XNR_RS25470 or XNR_RS04475 or XNR_RS27235 or XNR_RS24800 or XNR_RS04485 or XNR_RS10170 or XNR_RS17750 or XNR_RS01765 or XNR_RS22095 or XNR_RS04475 or XNR_RS27235 or XNR_RS24800 or XNR_RS04485 or XNR_RS24710 or XNR_RS29300 or XNR_RS29155 or XNR_RS22095 or XNR_RS27235

70. 3-hydroxyacyl-[acyl-carrier-protein] dehydratase (iso-C8:0)
   (R)-3-Hydroxyisooctanoyl-[acyl-carrier protein] → trans-isooct-2-enoyl-[acyl-carrier protein] + H2O  (cytoplasm)

71. enoyl-[acyl-carrier-protein] reductase (NADH) (iso-C8:0)
   trans-isooct-2-enoyl-[acyl-carrier protein] + H+ + NADH → NAD+ + Isooctanoyl-ACP (iso-C8:0ACP)  (cytoplasm)
   Genes: XNR_RS24805

72. 3-oxoacyl-[acyl-carrier-protein] synthase (iso-C10:0)
   H+ + Isooctanoyl-ACP (iso-C8:0ACP) + Malonyl-[acyl-carrier protein] → acyl carrier protein + CO2 + 3-Oxoisodecanoyl-[acyl-carrier protein]  (cytoplasm)
   Genes: XNR_RS22340 or XNR_RS00995 or XNR_RS22340

73. 3-oxoacyl-[acyl-carrier-protein] reductase (iso-C10:0)
   H+ + 3-Oxoisodecanoyl-[acyl-carrier protein] + NADPH ⇌ NADP+ + (R)-3-Hydroxyisodecanoyl-[acyl-carrier protein]  (cytoplasm)
   Genes: XNR_RS25880 or XNR_RS10170 or XNR_RS04510 or XNR_RS04960 or XNR_RS25470 or XNR_RS04475 or XNR_RS27235 or XNR_RS24800 or XNR_RS04485 or XNR_RS10170 or XNR_RS17750 or XNR_RS01765 or XNR_RS22095 or XNR_RS04475 or XNR_RS27235 or XNR_RS24800 or XNR_RS04485 or XNR_RS24710 or XNR_RS29300 or XNR_RS29155 or XNR_RS22095 or XNR_RS27235

74. 3-hydroxyacyl-[acyl-carrier-protein] dehydratase (iso-C10:0)
   (R)-3-Hydroxyisodecanoyl-[acyl-carrier protein] → H2O + trans-isodec-2-enoyl-[acyl-carrier protein]  (cytoplasm)

75. enoyl-[acyl-carrier-protein] reductase (NADH) (iso-C10:0)
   trans-isodec-2-enoyl-[acyl-carrier protein] + NADH + H+ → NAD+ + Isodecanoyl-ACP (iso-C10:0ACP)  (cytoplasm)
   Genes: XNR_RS24805

76. 3-oxoacyl-[acyl-carrier-protein] synthase (iso-C12:0)
   H+ + Isodecanoyl-ACP (iso-C10:0ACP) + Malonyl-[acyl-carrier protein] → acyl carrier protein + CO2 + 3-Oxoisododecanoyl-[acyl-carrier protein]  (cytoplasm)
   Genes: XNR_RS22340 or XNR_RS00995 or XNR_RS22340

77. 3-oxoacyl-[acyl-carrier-protein] reductase (iso-C12:0)
   H+ + NADPH + 3-Oxoisododecanoyl-[acyl-carrier protein] ⇌ NADP+ + (R)-3-Hydroxyisododecanoyl-[acyl-carrier protein]  (cytoplasm)
   Genes: XNR_RS25880 or XNR_RS10170 or XNR_RS04510 or XNR_RS04960 or XNR_RS25470 or XNR_RS04475 or XNR_RS27235 or XNR_RS24800 or XNR_RS04485 or XNR_RS10170 or XNR_RS17750 or XNR_RS01765 or XNR_RS22095 or XNR_RS04475 or XNR_RS27235 or XNR_RS24800 or XNR_RS04485 or XNR_RS24710 or XNR_RS29300 or XNR_RS29155 or XNR_RS22095 or XNR_RS27235

78. 3-hydroxyacyl-[acyl-carrier-protein] dehydratase (iso-C12:0)
   (R)-3-Hydroxyisododecanoyl-[acyl-carrier protein] → H2O + trans-isododec-2-enoyl-[acyl-carrier protein]  (cytoplasm)

79. enoyl-[acyl-carrier-protein] reductase (NADH) (iso-C12:0)
   trans-isododec-2-enoyl-[acyl-carrier protein] + H+ + NADH → Isododecanoyl-ACP (iso-C12:0ACP) + NAD+  (cytoplasm)
   Genes: XNR_RS24805

80. 3-oxoacyl-[acyl-carrier-protein] synthase (iso-C14:0)
   H+ + Isododecanoyl-ACP (iso-C12:0ACP) + Malonyl-[acyl-carrier protein] → acyl carrier protein + 3-Oxoisotetradecanoyl-[acyl-carrier protein] + CO2  (cytoplasm)
   Genes: XNR_RS22340 or XNR_RS00995 or XNR_RS22340

81. 3-oxoacyl-[acyl-carrier-protein] reductase (iso-C14:0)
   H+ + 3-Oxoisotetradecanoyl-[acyl-carrier protein] + NADPH ⇌ NADP+ + (R)-3-Hydroxyisotetradecanoyl-[acyl-carrier protein]  (cytoplasm)
   Genes: XNR_RS25880 or XNR_RS10170 or XNR_RS04510 or XNR_RS04960 or XNR_RS25470 or XNR_RS04475 or XNR_RS27235 or XNR_RS24800 or XNR_RS04485 or XNR_RS10170 or XNR_RS17750 or XNR_RS01765 or XNR_RS22095 or XNR_RS04475 or XNR_RS27235 or XNR_RS24800 or XNR_RS04485 or XNR_RS24710 or XNR_RS29300 or XNR_RS29155 or XNR_RS22095 or XNR_RS27235

82. 3-hydroxyacyl-[acyl-carrier-protein] dehydratase (iso-C14:0)
   (R)-3-Hydroxyisotetradecanoyl-[acyl-carrier protein] → trans-isoetradec-2-enoyl-[acyl-carrier protein] + H2O  (cytoplasm)

83. enoyl-[acyl-carrier-protein] reductase (NADH) (iso-C14:0)
   H+ + NADH + trans-isoetradec-2-enoyl-[acyl-carrier protein] → NAD+ + Isomyristoyl-ACP (iso-C14:0ACP)  (cytoplasm)
   Genes: XNR_RS24805

84. 3-oxoacyl-[acyl-carrier-protein] synthase (iso-C16:0)
   Isomyristoyl-ACP (iso-C14:0ACP) + H+ + Malonyl-[acyl-carrier protein] → acyl carrier protein + CO2 + 3-Oxoisohexadecanoyl-[acyl-carrier protein]  (cytoplasm)
   Genes: XNR_RS22340 or XNR_RS00995 or XNR_RS22340

85. 3-oxoacyl-[acyl-carrier-protein] reductase (iso-C16:0)
   H+ + NADPH + 3-Oxoisohexadecanoyl-[acyl-carrier protein] ⇌ R-3-hydroxyisopalmitoyl-[acyl-carrier protein] + NADP+  (cytoplasm)
   Genes: XNR_RS25880 or XNR_RS10170 or XNR_RS04510 or XNR_RS04960 or XNR_RS25470 or XNR_RS04475 or XNR_RS27235 or XNR_RS24800 or XNR_RS04485 or XNR_RS10170 or XNR_RS17750 or XNR_RS01765 or XNR_RS22095 or XNR_RS04475 or XNR_RS27235 or XNR_RS24800 or XNR_RS04485 or XNR_RS24710 or XNR_RS29300 or XNR_RS29155 or XNR_RS22095 or XNR_RS27235

86. 3-hydroxyacyl-[acyl-carrier-protein] dehydratase (iso-C16:0)
   R-3-hydroxyisopalmitoyl-[acyl-carrier protein] → H2O + trans-isohexadec-2-enoyl-[acyl-carrier protein]  (cytoplasm)

87. enoyl-[acyl-carrier-protein] reductase (NADH) (iso-C16:0)
   H+ + NADH + trans-isohexadec-2-enoyl-[acyl-carrier protein] → NAD+ + Isopalmitoyl-ACP (iso-C16:0ACP)  (cytoplasm)
   Genes: XNR_RS24805

88. 3-oxoacyl-[acyl-carrier-protein] synthase (iso-C18:0)
   Isopalmitoyl-ACP (iso-C16:0ACP) + H+ + Malonyl-[acyl-carrier protein] → acyl carrier protein + 3-Oxoisooctadecanoyl-[acyl-carrier protein] + CO2  (cytoplasm)
   Genes: XNR_RS22340 or XNR_RS00995 or XNR_RS22340

89. 3-oxoacyl-[acyl-carrier-protein] reductase (iso-C18:0)
   3-Oxoisooctadecanoyl-[acyl-carrier protein] + NADPH + H+ ⇌ NADP+ + (R)-3-Hydroxyisooctadecanoyl-[acyl-carrier protein]  (cytoplasm)
   Genes: XNR_RS25880 or XNR_RS10170 or XNR_RS04510 or XNR_RS04960 or XNR_RS25470 or XNR_RS04475 or XNR_RS27235 or XNR_RS24800 or XNR_RS04485 or XNR_RS10170 or XNR_RS17750 or XNR_RS01765 or XNR_RS22095 or XNR_RS04475 or XNR_RS27235 or XNR_RS24800 or XNR_RS04485 or XNR_RS24710 or XNR_RS29300 or XNR_RS29155 or XNR_RS22095 or XNR_RS27235

90. enoyl-[acyl-carrier-protein] reductase (NADPH) (iso-C16:0)
   trans-isohexadec-2-enoyl-[acyl-carrier protein] + H+ + NADPH → Isopalmitoyl-ACP (iso-C16:0ACP) + NADP+  (cytoplasm)
   Genes: XNR_RS24805

91. enoyl-[acyl-carrier-protein] reductase (NADPH) (iso-C14:0)
   trans-isoetradec-2-enoyl-[acyl-carrier protein] + H+ + NADPH → Isomyristoyl-ACP (iso-C14:0ACP) + NADP+  (cytoplasm)
   Genes: XNR_RS24805

92. enoyl-[acyl-carrier-protein] reductase (NADPH) (iso-C12:0)
   trans-isododec-2-enoyl-[acyl-carrier protein] + NADPH + H+ → NADP+ + Isododecanoyl-ACP (iso-C12:0ACP)  (cytoplasm)
   Genes: XNR_RS24805

93. enoyl-[acyl-carrier-protein] reductase (NADPH) (iso-C10:0)
   H+ + NADPH + trans-isodec-2-enoyl-[acyl-carrier protein] → NADP+ + Isodecanoyl-ACP (iso-C10:0ACP)  (cytoplasm)
   Genes: XNR_RS24805

94. enoyl-[acyl-carrier-protein] reductase (NADPH) (iso-C8:0)
   trans-isooct-2-enoyl-[acyl-carrier protein] + H+ + NADPH → Isooctanoyl-ACP (iso-C8:0ACP) + NADP+  (cytoplasm)
   Genes: XNR_RS24805

95. enoyl-[acyl-carrier-protein] reductase (NADPH) (iso-C6:0)
   trans-isohex-2-enoyl-[acyl-carrier protein] + H+ + NADPH → Isohexanoyl-ACP (iso-C6:0ACP) + NADP+  (cytoplasm)
   Genes: XNR_RS24805

96. 3-oxoacyl-[acyl-carrier-protein] synthase (iso-C7:0)
   Isovaleryl-ACP (iso-C5:0ACP) + H+ + Malonyl-[acyl-carrier protein] → 3-Oxoisoheptanoyl-[acyl-carrier protein] + acyl carrier protein + CO2  (cytoplasm)
   Genes: XNR_RS22340 or XNR_RS00995 or XNR_RS22340

97. 3-oxoacyl-[acyl-carrier-protein] reductase (iso-C7:0)
   3-Oxoisoheptanoyl-[acyl-carrier protein] + NADPH + H+ ⇌ NADP+ + (R)-3-Hydroxyisoheptanoyl-[acyl-carrier protein]  (cytoplasm)
   Genes: XNR_RS25880 or XNR_RS10170 or XNR_RS04510 or XNR_RS04960 or XNR_RS25470 or XNR_RS04475 or XNR_RS27235 or XNR_RS24800 or XNR_RS04485 or XNR_RS10170 or XNR_RS17750 or XNR_RS01765 or XNR_RS22095 or XNR_RS04475 or XNR_RS27235 or XNR_RS24800 or XNR_RS04485 or XNR_RS24710 or XNR_RS29300 or XNR_RS29155 or XNR_RS22095 or XNR_RS27235

98. 3-hydroxyacyl-[acyl-carrier-protein] dehydratase (iso-C7:0)
   (R)-3-Hydroxyisoheptanoyl-[acyl-carrier protein] → H2O + trans-isohep-2-enoyl-[acyl-carrier protein]  (cytoplasm)

99. enoyl-[acyl-carrier-protein] reductase (NADH) (iso-C7:0)
   H+ + NADH + trans-isohep-2-enoyl-[acyl-carrier protein] → Isoheptanoyl-ACP (iso-C7:0ACP) + NAD+  (cytoplasm)
   Genes: XNR_RS24805

100. 3-oxoacyl-[acyl-carrier-protein] synthase (iso-C9:0)
   Isoheptanoyl-ACP (iso-C7:0ACP) + H+ + Malonyl-[acyl-carrier protein] → acyl carrier protein + 3-Oxoisononanoyl-[acyl-carrier protein] + CO2  (cytoplasm)
   Genes: XNR_RS22340 or XNR_RS00995 or XNR_RS22340

101. 3-oxoacyl-[acyl-carrier-protein] reductase (iso-C9:0)
   NADPH + 3-Oxoisononanoyl-[acyl-carrier protein] + H+ ⇌ (R)-3-Hydroxyisononanoyl-[acyl-carrier protein] + NADP+  (cytoplasm)
   Genes: XNR_RS25880 or XNR_RS10170 or XNR_RS04510 or XNR_RS04960 or XNR_RS25470 or XNR_RS04475 or XNR_RS27235 or XNR_RS24800 or XNR_RS04485 or XNR_RS10170 or XNR_RS17750 or XNR_RS01765 or XNR_RS22095 or XNR_RS04475 or XNR_RS27235 or XNR_RS24800 or XNR_RS04485 or XNR_RS24710 or XNR_RS29300 or XNR_RS29155 or XNR_RS22095 or XNR_RS27235

102. 3-hydroxyacyl-[acyl-carrier-protein] dehydratase (iso-C9:0)
   (R)-3-Hydroxyisononanoyl-[acyl-carrier protein] → trans-isonon-2-enoyl-[acyl-carrier protein] + H2O  (cytoplasm)

103. enoyl-[acyl-carrier-protein] reductase (NADH) (iso-C9:0)
   trans-isonon-2-enoyl-[acyl-carrier protein] + NADH + H+ → NAD+ + Isononanoyl-ACP (iso-C9:0ACP)  (cytoplasm)
   Genes: XNR_RS24805

104. 3-oxoacyl-[acyl-carrier-protein] synthase (iso-C11:0)
   H+ + Isononanoyl-ACP (iso-C9:0ACP) + Malonyl-[acyl-carrier protein] → acyl carrier protein + 3-Oxoisoundecanoyl-[acyl-carrier protein] + CO2  (cytoplasm)
   Genes: XNR_RS22340 or XNR_RS00995 or XNR_RS22340

105. 3-oxoacyl-[acyl-carrier-protein] reductase (iso-C11:0)
   NADPH + 3-Oxoisoundecanoyl-[acyl-carrier protein] + H+ ⇌ NADP+ + (R)-3-Hydroxyisoundecanoyl-[acyl-carrier protein]  (cytoplasm)
   Genes: XNR_RS25880 or XNR_RS10170 or XNR_RS04510 or XNR_RS04960 or XNR_RS25470 or XNR_RS04475 or XNR_RS27235 or XNR_RS24800 or XNR_RS04485 or XNR_RS10170 or XNR_RS17750 or XNR_RS01765 or XNR_RS22095 or XNR_RS04475 or XNR_RS27235 or XNR_RS24800 or XNR_RS04485 or XNR_RS24710 or XNR_RS29300 or XNR_RS29155 or XNR_RS22095 or XNR_RS27235

106. 3-hydroxyacyl-[acyl-carrier-protein] dehydratase (iso-C11:0)
   (R)-3-Hydroxyisoundecanoyl-[acyl-carrier protein] → trans-isoundec-2-enoyl-[acyl-carrier protein] + H2O  (cytoplasm)

107. enoyl-[acyl-carrier-protein] reductase (NADH) (iso-C11:0)
   trans-isoundec-2-enoyl-[acyl-carrier protein] + H+ + NADH → Isoundecanoyl-ACP (iso-C11:0ACP) + NAD+  (cytoplasm)
   Genes: XNR_RS24805

108. 3-oxoacyl-[acyl-carrier-protein] synthase (iso-C13:0)
   Isoundecanoyl-ACP (iso-C11:0ACP) + H+ + Malonyl-[acyl-carrier protein] → acyl carrier protein + CO2 + 3-Oxoisotridecanoyl-[acyl-carrier protein]  (cytoplasm)
   Genes: XNR_RS22340 or XNR_RS00995 or XNR_RS22340

109. 3-oxoacyl-[acyl-carrier-protein] reductase (iso-C13:0)
   3-Oxoisotridecanoyl-[acyl-carrier protein] + H+ + NADPH ⇌ (R)-3-Hydroxyisotridecanoyl-[acyl-carrier protein] + NADP+  (cytoplasm)
   Genes: XNR_RS25880 or XNR_RS10170 or XNR_RS04510 or XNR_RS04960 or XNR_RS25470 or XNR_RS04475 or XNR_RS27235 or XNR_RS24800 or XNR_RS04485 or XNR_RS10170 or XNR_RS17750 or XNR_RS01765 or XNR_RS22095 or XNR_RS04475 or XNR_RS27235 or XNR_RS24800 or XNR_RS04485 or XNR_RS24710 or XNR_RS29300 or XNR_RS29155 or XNR_RS22095 or XNR_RS27235

110. 3-hydroxyacyl-[acyl-carrier-protein] dehydratase (iso-C13:0)
   (R)-3-Hydroxyisotridecanoyl-[acyl-carrier protein] → H2O + trans-isotridec-2-enoyl-[acyl-carrier protein]  (cytoplasm)

111. enoyl-[acyl-carrier-protein] reductase (NADH) (iso-C13:0)
   H+ + NADH + trans-isotridec-2-enoyl-[acyl-carrier protein] → NAD+ + Isotridecanoyl-ACP (iso-C13:0ACP)  (cytoplasm)
   Genes: XNR_RS24805

112. 3-oxoacyl-[acyl-carrier-protein] synthase (iso-C15:0)
   H+ + Malonyl-[acyl-carrier protein] + Isotridecanoyl-ACP (iso-C13:0ACP) → acyl carrier protein + 3-Oxoisopentadecanoyl-[acyl-carrier protein] + CO2  (cytoplasm)
   Genes: XNR_RS22340 or XNR_RS00995 or XNR_RS22340

113. 3-oxoacyl-[acyl-carrier-protein] reductase (iso-C15:0)
   H+ + 3-Oxoisopentadecanoyl-[acyl-carrier protein] + NADPH ⇌ NADP+ + (R)-3-Hydroxyisopentadecanoyl-[acyl-carrier protein]  (cytoplasm)
   Genes: XNR_RS25880 or XNR_RS10170 or XNR_RS04510 or XNR_RS04960 or XNR_RS25470 or XNR_RS04475 or XNR_RS27235 or XNR_RS24800 or XNR_RS04485 or XNR_RS10170 or XNR_RS17750 or XNR_RS01765 or XNR_RS22095 or XNR_RS04475 or XNR_RS27235 or XNR_RS24800 or XNR_RS04485 or XNR_RS24710 or XNR_RS29300 or XNR_RS29155 or XNR_RS22095 or XNR_RS27235

114. 3-hydroxyacyl-[acyl-carrier-protein] dehydratase (iso-C15:0)
   (R)-3-Hydroxyisopentadecanoyl-[acyl-carrier protein] → H2O + trans-isopentadec-2-enoyl-[acyl-carrier protein]  (cytoplasm)

115. enoyl-[acyl-carrier-protein] reductase (NADH) (iso-C15:0)
   trans-isopentadec-2-enoyl-[acyl-carrier protein] + NADH + H+ → Isopentadecanoyl-ACP (iso-C15:0ACP) + NAD+  (cytoplasm)
   Genes: XNR_RS24805

116. 3-oxoacyl-[acyl-carrier-protein] synthase (iso-C17:0)
   H+ + Isopentadecanoyl-ACP (iso-C15:0ACP) + Malonyl-[acyl-carrier protein] → acyl carrier protein + 3-Oxoisoheptadecanoyl-[acyl-carrier protein] + CO2  (cytoplasm)
   Genes: XNR_RS22340 or XNR_RS00995 or XNR_RS22340

Subsystem: Cell Envelope Biosynthesis